One subsystem of SRR9275443.asm1 (Gibbons-Lab/2021_microbiome_course_data), a genome-scale metabolic model of an organism or community that the file does not name: 19 reactions and 16 genes.
The model file names no subsystems; reactions are grouped by the subsystem or pathway that their identifiers have in BiGG, VMH, KEGG or MetaCyc, so a group may be only a fragment of its pathway.

1. 4-(cytidine 5'-diphospho)-2-C-methyl-D-erythritol kinase
   4-(cytidine 5'-diphospho)-2-C-methyl-D-erythritol + ATP → 2-phospho-4-(cytidine 5'-diphospho)-2-C-methyl-D-erythritol + ADP + H+  (cytosol)
   Genes: k141_36_51

2. Dephospho-CoA kinase
   ATP + Dephospho-CoA → ADP + Coenzyme A + H+  (cytosol)
   Genes: k141_19_35

3. GTP cyclohydrolase II
   GTP + 3 H2O → 2 5 Diamino 6 hydroxy 4 5 phosphoribosylamino pyrimidine + Formate + 2 H+ + Diphosphate  (cytosol)

4. ATP:GTP 3'-diphosphotransferase, EC 2.7.6.5
   ATP + GTP → AMP + Guanosine 3'-diphosphate 5'-triphosphate + H+  (cytosol)
   Genes: k141_28_107 or k141_44_24

5. Hydroxymethylpyrimidine kinase (ATP)
   4-Amino-5-hydroxymethyl-2-methylpyrimidine + ATP → 4-Amino-2-methyl-5-phosphomethylpyrimidine + ADP + H+  (cytosol)
   Genes: k141_33_143

6. Lipoate-ATP adenylate transferase
   ATP + H+ + Lipoate → Lipoyl-AMP + Diphosphate  (cytosol)
   Genes: k141_42_13

7. NAD kinase
   ATP + Nicotinamide adenine dinucleotide → ADP + Nicotinamide adenine dinucleotide phosphate + H+  (cytosol)
   Genes: k141_19_84

8. Pyridoxal kinase
   ATP + Pyridoxal → ADP + Pyridoxal 5'-phosphate + H+  (cytosol)
   Genes: k141_33_143

9. Riboflavin kinase
   ATP + Riboflavin C17H20N4O6 → ADP + FMN C17H19N4O9P + H+  (cytosol)
   Genes: k141_56_114

10. FMN adenylyltransferase
   ATP + FMN C17H19N4O9P + H+ → Flavin adenine dinucleotide oxidized + Diphosphate  (cytosol)
   Genes: k141_56_114

11. Staphyloferrin A Mediated Iron Acquisition
   Fe2+ + Staphyloferrin A ⇌ Iron bound extracellular staphyloferrin A  (extracellular space)
   Genes: k141_52_33

12. Staphyloferrin B Mediated Iron Acquisition
   Fe2+ + Staphyloferrin B ⇌ Iron bound extracellular staphyloferrin B  (extracellular space)
   Genes: k141_52_33

13. Hydrogen peroxide reductase (thioredoxin), EC 1.11.1.15, 1.11.1.16
   Hydrogen peroxide + Reduced thioredoxin → 2 H2O + Oxidized thioredoxin  (cytosol)
   Genes: k141_35_9 or k141_36_12 or k141_42_21 or (k141_36_12 and k141_42_21)

14. Thiazole phosphate synthesis
   ATP + L-Cysteine + 1-deoxy-D-xylulose 5-phosphate + L-Tyrosine → 4-Hydroxy-benzyl alcohol + 4-Methyl-5-(2-phosphoethyl)-thiazole + L-Alanine + AMP + CO2 + H2O + Diphosphate + H+  (cytosol)
   Genes: k141_28_79

15. Glycine-cleavage complex
   GcvH N6-(lipoyl)lysine + Glycine + H+ → CO2 + S-Aminomethyldihydrolipoylprotein (gcvH)  (cytosol)
   Genes: k141_42_17

16. Glycine cleavage complex
   S-Aminomethyldihydrolipoylprotein (gcvH) + 5,6,7,8-Tetrahydrofolate → Dihydrolipolprotein (gcvH) + 5,10-Methylenetetrahydrofolate + Ammonium  (cytosol)
   Genes: k141_42_17

17. Glycine-cleavage complex
   Dihydrolipolprotein (gcvH) + Nicotinamide adenine dinucleotide ⇌ GcvH N6-(lipoyl)lysine + H+ + Nicotinamide adenine dinucleotide - reduced  (cytosol)
   Genes: k141_19_116 and k141_42_17

18. GcvH-L complex ADP ribosylation
   N-Lipoyl gcvh-L protein + Nicotinamide adenine dinucleotide → N-Lipoyl ADP-ribose gcvh-L protein + Nicotinamide  (cytosol)

19. GcvH-L complex reverse ADP ribosylation
   N-Lipoyl ADP-ribose gcvh-L protein + H2O → ADPribose + N-Lipoyl gcvh-L protein + H+  (cytosol)
   Genes: k141_28_36

Subsystem: Cofactor and Prosthetic Group Metabolism